Cardiolipin Biosynthesis CL(11:0/a-15:0/16:0/21:0) (SMP0260504)

Organism: Mus musculus
Category: Metabolite Pathway / Metabolic

Description
Cardiolipin (CL) is an important component of the inner mitochondrial membrane where it constitutes about 20% of the total lipid composition. It is essential for the optimal function of numerous enzymes that are involved in mitochondrial energy metabolism (Wikipedia). Cardiolipin biosynthesis occurs mainly in the mitochondria, but there also exists an alternative synthesis route for CDP-diacylglycerol that takes place in the endoplasmic reticulum. This second route may supplement this pathway. All membrane-localized enzymes are coloured dark green in the image. First, dihydroxyacetone phosphate (or glycerone phosphate) from glycolysis is used by the cytosolic enzyme glycerol-3-phosphate dehydrogenase [NAD(+)] to synthesize sn-glycerol 3-phosphate. Second, the mitochondrial outer membrane enzyme glycerol-3-phosphate acyltransferase esterifies an acyl-group to the sn-1 position of sn-glycerol 3-phosphate to form 1-acyl-sn-glycerol 3-phosphate (lysophosphatidic acid or LPA). Third, the enzyme 1-acyl-sn-glycerol-3-phosphate acyltransferase converts LPA into phosphatidic acid (PA or 1,2-diacyl-sn-glycerol 3-phosphate) by esterifying an acyl-group to the sn-2 position of the glycerol backbone. PA is then transferred to the inner mitochondrial membrane to continue cardiolipin synthesis. Fourth, magnesium-dependent phosphatidate cytidylyltransferase catalyzes the conversion of PA into CDP-diacylglycerol. Fifth, CDP-diacylglycerol--glycerol-3-phosphate 3-phosphatidyltransferase synthesizes phosphatidylglycerophosphate (PGP). Sixth, phosphatidylglycerophosphatase and protein-tyrosine phosphatase dephosphorylates PGP to form phosphatidylglycerol (PG). Last, cardiolipin synthase catalyzes the synthesis of cardiolipin by transferring a phosphatidyl group from a second CDP-diacylglycerol to PG. It requires a divalent metal cation cofactor.

References
PMID 3027100, PMID 3755721, PMID 3015943, PMID 1721057, PMID 16682971, PMID 16141072